Methionine and cysteine metabolism in Helicobacter pylori F32
Subsystem of AGORA2 Helicobacter pylori F32, a genome-scale metabolic model of Helicobacter pylori F32, version 2.01. It holds 13 reactions and 12 genes.
Reactions are grouped by the subsystem they have in other AGORA2 strains.

1. 3-Mercaptopyruvate Sulfurtransferase, EC 2.8.1.2
   hydrogen cyanide + 3-mercaptopyruvate => H+ + Pyruvate + thiocyanate  (cytoplasm)
   Genes: WP_001155631.1 or WP_000376924.1 or HPF32_RS06675

2. L-methionine-S-oxide reductase, reversible, EC 1.8.4.13, 1.8.4.14
   L-Methionine Sulfoxide + Reduced thioredoxin <=> H2O + L-methionine + Oxidized thioredoxin  (cytoplasm)
   Genes: HPF32_RS01190

3. Methionine Adenosyltransferase, EC 2.5.1.6
   ATP + H2O + L-methionine => S-Adenosyl-L-methionine + phosphate + Diphosphate  (cytoplasm)
   Genes: HPF32_RS01050

4. S-adenosyl-L-methionine:S-adenosyl-L-methionine 3-amino-3-carboxypropyltransferase
   3 S-Adenosyl-L-methionine <=> 3 5-Methylthioadenosine + 4 H+ + Nicotianamine  (cytoplasm)
   Genes: WP_014535318.1

5. cysteine synthase (Thiosulfate), EC 2.5.1.47
   O-Acetyl-L-serine + Reduced thioredoxin + thiosulfate(2-) <=> Acetate + L-cysteine + H+ + Sulfite + Oxidized thioredoxin  (cytoplasm)
   Genes: WP_014535318.1

6. Cysteine Desulfhydrase, EC 4.4.1.1
   L-cysteine + H2O => Hydrogen sulfide + Ammonium + Pyruvate  (cytoplasm)
   Genes: HPF32_RS00610 or WP_001242836.1

7. cysteine synthase, EC 2.5.1.47
   O-Acetyl-L-serine + Hydrogen sulfide => Acetate + L-cysteine + H+  (cytoplasm)
   Genes: 102608.4.129_8.peg

8. 3-Mercaptopyruvate:Cyanide Sulfurtransferase, EC 2.8.1.2
   3-mercaptopyruvate + Sulfite => Pyruvate + thiosulfate(2-)  (cytoplasm)
   Genes: WP_001155631.1 or HPF32_RS06675 or WP_000376924.1

9. S-ribosylhomocysteine cleavage enzyme, EC 4.4.1.21
   S-Ribosyl-L-homocysteine => 4,5-dihydroxy-2,3-pentanedione + L-homocysteine  (cytoplasm)
   Genes: HPF32_RS00605

10. Cystathionine Beta-Synthase, EC 4.2.1.22
   L-homocysteine + L-serine => L-cystathionine + H2O  (cytoplasm)
   Genes: 102608.4.129_8.peg

11. Cystathionine G-Lyase, EC 4.4.1.1
   L-cystathionine + H2O => 2-Oxobutanoate + L-cysteine + Ammonium  (cytoplasm)
   Genes: HPF32_RS00610

12. Serine acetyltransferase (EC 2.3.1.30)
   Acetyl-CoA + L-serine => O-Acetyl-L-serine + CoA  (cytoplasm)
   Genes: 102608.4.1210_1.peg

13. L-Serine Ammonia-Lyase Ec:4.3.1.17
   L-serine => Ammonium + Pyruvate  (cytoplasm)
   Genes: HPF32_RS00725 and HPF32_RS00725

Genes: WP_014535318.1, HPF32_RS00610, WP_001242836.1, 102608.4.129_8.peg, WP_001155631.1, HPF32_RS06675, WP_000376924.1, HPF32_RS01050, HPF32_RS01190, HPF32_RS00605, 102608.4.1210_1.peg, HPF32_RS00725